# Glyoxylate and dicarboxylate metabolism - Roseateles sp. L2-2
KEGG pathway rog00630
Organism: Roseateles sp. L2-2 (Prokaryotes > Bacteria > Betaproteobacteria > Roseateles)
Projected from a reference pathway through KEGG orthologs, so not all of it need apply to this organism.
Only part of this genome's gene assignments is listed here.
Class: Metabolism > Carbohydrate metabolism

[Glyoxylate cycle (module M00012, complete in this genome)]
(1) Acetyl-CoA + Oxaloacetate <=> Citrate. Citrate + CoA <=> Acetyl-CoA + H2O + Oxaloacetate (R00351, EC 2.3.3.5). Catalysed by 2-methylcitrate synthase: prpC (ACQZ13_04330).
(2) Citrate <=> cis-Aconitate. Citrate <=> cis-Aconitate + H2O (R01325, EC 4.2.1.3). Catalysed by aconitate hydratase 2 / 2-methylisocitrate dehydratase: acnB (ACQZ13_18455).
(3) cis-Aconitate <=> Isocitrate. Isocitrate <=> cis-Aconitate + H2O (R01900, EC 4.2.1.3). Catalysed by aconitate hydratase 2 / 2-methylisocitrate dehydratase: acnB.
(4) Isocitrate => Glyoxylate. Isocitrate <=> Succinate + Glyoxylate (R00479, EC 4.1.3.1). Catalysed by isocitrate/methylisocitrate lyase: aceA (ACQZ13_18605).
(5) Acetyl-CoA + Glyoxylate => (S)-Malate. Reaction R00472 or R00473 then R10612.
(6) (S)-Malate <=> Oxaloacetate. Reaction R00342.

[Further reactions]
- 2-Phosphoglycolate => Glycolate. 2-Phosphoglycolate + H2O <=> Glycolate + Orthophosphate (R01334, EC 3.1.3.18). Catalysed by phosphoglycolate phosphatase: gph (ACQZ13_03070).
- Glycolate + Oxygen <=> Glyoxylate + Hydrogen peroxide (R00475, EC 1.1.3.15). Catalysed by glycolate dehydrogenase FAD-binding subunit: glcE (ACQZ13_02120).
- Glycine => L-Serine. 5,10-Methylenetetrahydrofolate + Glycine + H2O <=> Tetrahydrofolate + L-Serine (R00945, EC 2.1.2.1). Catalysed by glycine hydroxymethyltransferase: glyA (ACQZ13_13665).
- Glycine => Ammonia. Glycine + Tetrahydrofolate + NAD+ <=> 5,10-Methylenetetrahydrofolate + Ammonia + CO2 + NADH + H+ (R01221, EC 1.4.1.27). Catalysed by dihydrolipoyl dehydrogenase: lpdA (ACQZ13_09700), lpdA (ACQZ13_22680); glycine cleavage system T protein (aminomethyltransferase): gcvT (ACQZ13_18770); glycine cleavage system H protein: gcvH (ACQZ13_18775).
- Formate <=> CO2. Formate + NAD+ <=> H+ + CO2 + NADH (R00519, EC 1.17.1.9). Catalysed by formate dehydrogenase major subunit: fdnG (ACQZ13_22150); formate dehydrogenase iron-sulfur subunit: fdxH (ACQZ13_22145).
- Glycolate => Glyoxylate. Glycolate + Acceptor <=> Glyoxylate + Reduced acceptor (R00476, EC 1.1.99.14). Catalysed by glycolate dehydrogenase FAD-binding subunit: glcE.
- N-Formylderivatives => Formate. N-Formyl-L-glutamate + H2O <=> Formate + L-Glutamate (R00525, EC 3.5.1.68). Catalysed by N-formylglutamate deformylase: hutG (ACQZ13_07685).
- N-Formylderivatives => Formate. 10-Formyltetrahydrofolate + H2O <=> Formate + Tetrahydrofolate (R00944, EC 3.5.1.10). Catalysed by formyltetrahydrofolate deformylase: purU (ACQZ13_22900).
- meso-Tartaric acid <=> 2-Hydroxy-3-oxosuccinate. meso-Tartaric acid + NAD+ <=> 2-Hydroxy-3-oxosuccinate + NADH + H+ (R02545, EC 1.1.1.93). Catalysed by tartrate dehydrogenase/decarboxylase / D-malate dehydrogenase: ACQZ13_06245.
- (R,R)-Tartaric acid <=> 2-Hydroxy-3-oxosuccinate. (R,R)-Tartaric acid + NAD+ <=> 2-Hydroxy-3-oxosuccinate + NADH + H+ (R06180, EC 1.1.1.93). Catalysed by tartrate dehydrogenase/decarboxylase / D-malate dehydrogenase: ACQZ13_06245.

[Modules complete in this genome]
- Glyoxylate cycle (M00012)
